Cardiolipin Biosynthesis CL(i-12:0/15:0/a-17:0/i-21:0) (SMP0311627)

Organism: Mus musculus
Category: Metabolite Pathway / Metabolic

Summary:
Cardiolipin (CL) is an important component of the inner mitochondrial membrane where it constitutes about 20% of the total lipid composition. It is essential for the optimal function of numerous enzymes that are involved in mitochondrial energy metabolism (Wikipedia). Cardiolipin biosynthesis occurs mainly in the mitochondria, but there also exists an alternative synthesis route for CDP-diacylglycerol that takes place in the endoplasmic reticulum. This second route may supplement this pathway. All membrane-localized enzymes are coloured dark green in the image. First, dihydroxyacetone phosphate (or glycerone phosphate) from glycolysis is used by the cytosolic enzyme glycerol-3-phosphate dehydrogenase [NAD(+)] to synthesize sn-glycerol 3-phosphate. Second, the mitochondrial outer membrane enzyme glycerol-3-phosphate acyltransferase esterifies an acyl-group to the sn-1 position of sn-glycerol 3-phosphate to form 1-acyl-sn-glycerol 3-phosphate (lysophosphatidic acid or LPA). Third, the enzyme 1-acyl-sn-glycerol-3-phosphate acyltransferase converts LPA into phosphatidic acid (PA or 1,2-diacyl-sn-glycerol 3-phosphate) by esterifying an acyl-group to the sn-2 position of the glycerol backbone. PA is then transferred to the inner mitochondrial membrane to continue cardiolipin synthesis. Fourth, magnesium-dependent phosphatidate cytidylyltransferase catalyzes the conversion of PA into CDP-diacylglycerol. Fifth, CDP-diacylglycerol--glycerol-3-phosphate 3-phosphatidyltransferase synthesizes phosphatidylglycerophosphate (PGP). Sixth, phosphatidylglycerophosphatase and protein-tyrosine phosphatase dephosphorylates PGP to form phosphatidylglycerol (PG). Last, cardiolipin synthase catalyzes the synthesis of cardiolipin by transferring a phosphatidyl group from a second CDP-diacylglycerol to PG. It requires a divalent metal cation cofactor.

References:
PMID 3027100, PMID 3755721, PMID 3015943, PMID 1721057, PMID 16682971, PMID 16141072